Shewanella_baltica_A7_bc53_testmultiplegenomes (TheMEMOLab/SalmonMicrobialGenomeAtlas_SMGA): Lysine metabolism
Organism: Shewanella baltica
11 reactions and 7 genes.

1. 6-Amino-2-oxohexanoate cyclation (AOXHEXCYCL)
   6-amino-2-oxohexanoic acid ⇌ 1-piperideine-2-carboxylate + Water  (cytosol)

2. dihydrodipicolinate synthase (DHDPS)
   L-Aspartate 4-semialdehyde + Pyruvate → 2,3-Dihydrodipicolinate + 2 Water + proton  (cytosol)
   Genes: Shewanella_baltica_A7_bc53__testmultiplegenomes.RAST.CDS.1993

3. dihydrodipicolinate reductase (NADPH) (DHDPRy), EC 1.3.1.26
   2,3-Dihydrodipicolinate + proton + Nicotinamide adenine dinucleotide phosphate - reduced → Nicotinamide adenine dinucleotide phosphate + 2,3,4,5-Tetrahydrodipicolinate  (cytosol)
   Genes: Shewanella_baltica_A7_bc53__testmultiplegenomes.RAST.CDS.1051

4. diaminopimelate dehydrogenase (DAPDH)
   2 proton + Nicotinamide adenine dinucleotide phosphate - reduced + Ammonium + 2,3,4,5-Tetrahydrodipicolinate → meso-2,6-Diaminoheptanedioate + Nicotinamide adenine dinucleotide phosphate  (cytosol)

5. diaminopimelate decarboxylase (DAPDC), EC 4.1.1.20
   meso-2,6-Diaminoheptanedioate + proton → Carbon dioxide + L-lysine  (cytosol)
   Genes: Shewanella_baltica_A7_bc53__testmultiplegenomes.RAST.CDS.4439 or Shewanella_baltica_A7_bc53__testmultiplegenomes.RAST.CDS.4440

6. diaminopimelate epimerase (DAPE), EC 5.1.1.7
   LL-2,6-Diaminoheptanedioate ⇌ meso-2,6-Diaminoheptanedioate  (cytosol)
   Genes: Shewanella_baltica_A7_bc53__testmultiplegenomes.RAST.CDS.4438

7. 2,3,4,5-Tetrahydrodipicolinate:NAD+ oxidoreductase (THDPOR)
   Nicotinamide adenine dinucleotide + 2,3,4,5-Tetrahydrodipicolinate ⇌ 2,3-Dihydrodipicolinate + proton + Nicotinamide adenine dinucleotide - reduced  (cytosol)
   Genes: Shewanella_baltica_A7_bc53__testmultiplegenomes.RAST.CDS.1051

8. tetrahydrodipicolinate succinylase (THDPS), EC 2.3.1.117
   Water + Succinyl-CoA + 2,3,4,5-Tetrahydrodipicolinate → Coenzyme A + N-Succinyl-2-L-amino-6-oxoheptanedioate  (cytosol)
   Genes: Shewanella_baltica_A7_bc53__testmultiplegenomes.RAST.CDS.3273

9. L-2-Amino-6-oxopimelate conversion to 2,3,4,5-Tetrahydrodipicolinate (spontaneous) (L2A6ODs)
   L-2-Amino-6-oxopimelate → Water + proton + 2,3,4,5-Tetrahydrodipicolinate  (cytosol)

10. RXN-8243.c (RXN_8243)
   6-amino-2-oxohexanoic acid + Hydrogen peroxide → 5-Aminopentanoate + Carbon dioxide + Water  (cytosol)

11. succinyl-diaminopimelate desuccinylase (SDPDS), EC 3.5.1.18
   Water + N-Succinyl-LL-2,6-diaminoheptanedioate → LL-2,6-Diaminoheptanedioate + Succinate  (cytosol)
   Genes: Shewanella_baltica_A7_bc53__testmultiplegenomes.RAST.CDS.2262